Organism: Bos taurus
Category: Metabolite Pathway / Metabolic
Propagated by homology from SMP0034936

Reactions among these elements:
1. Dihydroxyacetone phosphate + NADH => Glycerol 3-phosphate + NAD; catalyst: Glycerol-3-phosphate dehydrogenase [NAD(+)], cytoplasmic (GPD1)
2. Meadoyl-CoA + Glycerol 3-phosphate => Coenzyme A + LysoPA(20:3(5Z,8Z,11Z)/0:0); catalyst: Glycerol-3-phosphate acyltransferase (GNPAT)
3. LysoPA(20:3(5Z,8Z,11Z)/0:0) + Clupanodonoyl-CoA => Coenzyme A + PA(20:3(5Z,8Z,11Z)/22:5(7Z,10Z,13Z,16Z,19Z)); catalyst: 1-Acyl-sn-glycerol-3-phosphate acyltransferase (AGPAT1)
4. PA(20:3(5Z,8Z,11Z)/22:5(7Z,10Z,13Z,16Z,19Z)) + Water => DG(20:3(5Z,8Z,11Z)/22:5(7Z,10Z,13Z,16Z,19Z)/0:0) + Phosphate; catalyst: Phosphatidate phosphatase
5. DG(20:3(5Z,8Z,11Z)/22:5(7Z,10Z,13Z,16Z,19Z)/0:0) + Eicosadienoyl-CoA => TG(20:3(5Z,8Z,11Z)/22:5(7Z,10Z,13Z,16Z,19Z)/20:2(11Z,14Z)) + Coenzyme A; catalyst: Diacylglycerol O-acyltransferase

Proteins:
Glycerol-3-phosphate dehydrogenase [NAD(+)], cytoplasmic (GPD1, Q5EA88)

Metabolites:
Clupanodonoyl-CoA; Coenzyme A; DG(20:3(5Z,8Z,11Z)/22:5(7Z,10Z,13Z,16Z,19Z)/0:0); Dihydroxyacetone phosphate; Eicosadienoyl-CoA; Glycerol 3-phosphate; Hydrogen Ion; LysoPA(20:3(5Z,8Z,11Z)/0:0); Meadoyl-CoA; NAD; NADH; PA(20:3(5Z,8Z,11Z)/22:5(7Z,10Z,13Z,16Z,19Z)); Phosphate; TG(20:3(5Z,8Z,11Z)/22:5(7Z,10Z,13Z,16Z,19Z)/20:2(11Z,14Z)); Water

Summary:
A triglyceride (TG, triacylglycerol, TAG, or triacylglyceride) is an ester derived from glycerol and three fatty acids. Triglycerides are the main constituents of body fat in humans and other animals, as well as vegetable fat. They are also present in the blood to enable the bidirectional transference of adipose fat and blood glucose from the liver, and are a major component of human skin oils. (Wikipedia) De novo biosynthesis of triglycerides is also known as the phosphatidic acid pathway, and it is mainly associated with the liver and adipose tissue. All membrane-localized enzymes are coloured dark green in the image. First, dihydroxyacetone phosphate (or glycerone phosphate) from glycolysis is used by the cytosolic enzyme glycerol-3-phosphate dehydrogenase [NAD(+)] to synthesize sn-glycerol 3-phosphate. Second, the mitochondrial outer membrane enzyme glycerol-3-phosphate acyltransferase esterifies an acyl-group to the sn-1 position of sn-glycerol 3-phosphate to form 1-acyl-sn-glycerol 3-phosphate (lysophosphatidic acid or LPA). The next three steps are localized to the endoplasmic reticulum membrane. The enzyme 1-acyl-sn-glycerol-3-phosphate acyltransferase converts LPA into phosphatidic acid (1,2-diacyl-sn-glycerol 3-phosphate) by esterifying an acyl-group to the sn-2 position of the glycerol backbone. Next, magnesium-dependent phosphatidate phosphatase catalyzes the conversion of phosphatidic acid into diacylglycerol. Last, the enzyme diacylglycerol O-acyltransferase synthesizes triacylglycerol from diacylglycerol and a fatty acyl-CoA.

References:
PMID 16305752, PMID 16276094, PMID 11860120, PMID 19393038, PMID 11827942, PMID 12077321

Pathway: De Novo Triacylglycerol Biosynthesis TG(20:3(5Z,8Z,11Z)/22:5(7Z,10Z,13Z,16Z,19Z)/20:2(11Z,14Z)) (SMP0160500, PW162169)